iHsaEC21_clean (MSBIDynamics/HMPV-Host-VBOF): docosahexaenoate biosynthesis III (6-desaturase, mammals)
Organism: an organism or community that the file does not name
6 reactions and 7 genes.
The model file names no subsystems; reactions are grouped by the subsystem or pathway that their identifiers have in BiGG, VMH, KEGG or MetaCyc, so a group may be only a fragment of its pathway.

- (9Z,12Z,15Z,18Z,21Z)-3-oxotetracosapentaenoyl-CoA + NADPH + H+ <-> (3R,9Z,12Z,15Z,18Z,21Z)-3-hydroxytetracosapentaenoyl-CoA + Nicotinamide adenine dinucleotide phosphate in the CCO-CYTOSOL. RXN-16129 (EC 1.1.1.330), encoded by HSD17B12 [HS07581] or HADH [HS06563].
- (3R,9Z,12Z,15Z,18Z,21Z)-3-hydroxytetracosapentaenoyl-CoA <-> (2E,9Z,12Z,15Z,18Z,21Z)-tetracosahexaenoyl-CoA + H2O in the CCO-CYTOSOL. RXN-16130 (EC 4.2.1.134), encoded by HSD17B4 [HS05792].
- (2E,9Z,12Z,15Z,18Z,21Z)-tetracosahexaenoyl-CoA + NADPH + H+ <-> (9Z,12Z,15Z,18Z,21Z)-tetracosapentaenoyl-CoA + Nicotinamide adenine dinucleotide phosphate in the CCO-CYTOSOL. RXN-16131 (EC 1.3.1.93), encoded by TECR [HS01909].
- (9Z,12Z,15Z,18Z,21Z)-tetracosapentaenoyl-CoA + 2 a ferrocytochrome b5 + oxygen + 2 H+ <-> (6Z,9Z,12Z,15Z,18Z,21Z)-tetracosahexaenoyl-CoA + 2 a ferricytochrome b5 + 2 H2O in the CCO-CYTOSOL. RXN-16132 (EC 1.14.19.3), encoded by FADS2 [HS05918].
- (2E,6Z,9Z,12Z,15Z,18Z,21Z)-tetracosaheptaenoyl-CoA + H2O <-> (3S,6Z,9Z,12Z,15Z,18Z,21Z)-3-hydroxytetracosahexaenoyl-CoA in the CCO-CYTOSOL. RXN-16135 (EC 4.2.1.17), encoded by ECHDC2 [HS04481] or EHHADH [HS03720].
- (3S,6Z,9Z,12Z,15Z,18Z,21Z)-3-hydroxytetracosahexaenoyl-CoA + Nicotinamide adenine dinucleotide <-> (6Z,9Z,12Z,15Z,18Z,21Z)-3-oxotetracosahexaenoyl-CoA + Nicotinamide adenine dinucleotide - reduced + H+ in the CCO-CYTOSOL. RXN-16136 (EC 1.1.1.-), encoded by EHHADH [HS03720].

Genes: HSD17B12, HADH, HSD17B4, ECHDC2, EHHADH, TECR, FADS2